Cardiolipin Biosynthesis CL(i-12:0/15:0/15:0/i-22:0) (SMP0679225)

Organism: Rattus norvegicus
Category: Metabolite Pathway / Metabolic
Propagated by homology from SMP0232319

Summary:
Cardiolipin (CL) is an important component of the inner mitochondrial membrane where it constitutes about 20% of the total lipid composition. It is essential for the optimal function of numerous enzymes that are involved in mitochondrial energy metabolism (Wikipedia). Cardiolipin biosynthesis occurs mainly in the mitochondria, but there also exists an alternative synthesis route for CDP-diacylglycerol that takes place in the endoplasmic reticulum. This second route may supplement this pathway. All membrane-localized enzymes are coloured dark green in the image. First, dihydroxyacetone phosphate (or glycerone phosphate) from glycolysis is used by the cytosolic enzyme glycerol-3-phosphate dehydrogenase [NAD(+)] to synthesize sn-glycerol 3-phosphate. Second, the mitochondrial outer membrane enzyme glycerol-3-phosphate acyltransferase esterifies an acyl-group to the sn-1 position of sn-glycerol 3-phosphate to form 1-acyl-sn-glycerol 3-phosphate (lysophosphatidic acid or LPA). Third, the enzyme 1-acyl-sn-glycerol-3-phosphate acyltransferase converts LPA into phosphatidic acid (PA or 1,2-diacyl-sn-glycerol 3-phosphate) by esterifying an acyl-group to the sn-2 position of the glycerol backbone. PA is then transferred to the inner mitochondrial membrane to continue cardiolipin synthesis. Fourth, magnesium-dependent phosphatidate cytidylyltransferase catalyzes the conversion of PA into CDP-diacylglycerol. Fifth, CDP-diacylglycerol--glycerol-3-phosphate 3-phosphatidyltransferase synthesizes phosphatidylglycerophosphate (PGP). Sixth, phosphatidylglycerophosphatase and protein-tyrosine phosphatase dephosphorylates PGP to form phosphatidylglycerol (PG). Last, cardiolipin synthase catalyzes the synthesis of cardiolipin by transferring a phosphatidyl group from a second CDP-diacylglycerol to PG. It requires a divalent metal cation cofactor.

References:
PMID 15057822, PMID 22673903, PMID 15489334, PMID 15632090